Reactions with no subsystem in Shewanella frigidimarina NCIMB 400 (part 2 of 2)
Subsystem of KBase model GCF_000014705.1, a genome-scale metabolic model of Shewanella frigidimarina NCIMB 400. It holds 213 reactions and 192 genes.

- NADPH + H+ + 4-methyl-3-oxo-hexanoyl-ACP ⇌ NADP + 4-methyl-3-hydroxy-hexanoyl-ACP in the cytosol. 4-methyl-3-oxo-hexanoyl-ACP:NADP+ oxidoreductase (EC 1.1.1.0), encoded by fabG and SFRI_RS10635.
- 4-methyl-3-hydroxy-hexanoyl-ACP → H2O + 4-methyl-trans-hex-2-enoyl-ACP in the cytosol. 4-methyl-3-hydroxy-hexanoyl-ACP hydro-lyase (EC 4.2.1.0), no gene assigned.
- NADH + H+ + 4-methyl-trans-hex-2-enoyl-ACP → NAD + 4-methyl-hexanoyl-ACP in the cytosol. 4-methyl-trans-hex-2-enoyl-ACP:NAD+ oxidoreductase (A-specific) (EC 1.3.1.0), no gene assigned.
- Malonyl-acyl-carrierprotein- + 4-methyl-hexanoyl-ACP → CO2 + ACP + 6-methyl-3-oxo-octanoyl-ACP in the cytosol. 4-methyl-hexanoyl-ACP:malonyl-[acyl-carrier-protein] C-acyltransferase (decarboxylating) (EC 2.3.1.0), encoded by fabF and SFRI_RS07700 and SFRI_RS12665 and SFRI_RS07970.
- NADPH + H+ + 6-methyl-3-oxo-octanoyl-ACP ⇌ NADP + 6-methyl-3-hydroxy-octanoyl-ACP in the cytosol. 6-methyl-3-oxo-octanoyl-ACP:NADP+ oxidoreductase (EC 1.1.1.0), encoded by fabG and SFRI_RS10635.
- 6-methyl-3-hydroxy-octanoyl-ACP → H2O + 6-methyl-trans-oct-2-enoyl-ACP in the cytosol. 6-methyl-3-hydroxy-octanoyl-ACP hydro-lyase (EC 4.2.1.0), no gene assigned.
- NADPH + H+ + 6-methyl-trans-oct-2-enoyl-ACP → NADP + 6-methyl-octanoyl-ACP in the cytosol. 6-methyl-trans-oct-2-enoyl-ACP:NADP+ oxidoreductase (A-specific) (EC 1.3.1.0), no gene assigned.
- Malonyl-acyl-carrierprotein- + 6-methyl-octanoyl-ACP → CO2 + ACP + 8-methyl-3-oxo-decanoyl-ACP in the cytosol. 6-methyl-octanoyl-ACP:malonyl-[acyl-carrier-protein] C-acyltransferase (decarboxylating) (EC 2.3.1.0), encoded by SFRI_RS12665 and SFRI_RS07700 and fabF and SFRI_RS07970.
- NADPH + H+ + 8-methyl-3-oxo-decanoyl-ACP ⇌ NADP + 8-methyl-3-hydroxy-decanoyl-ACP in the cytosol. 8-methyl-3-oxo-decanoyl-ACP:NADP+ oxidoreductase (EC 1.1.1.0), encoded by fabG and SFRI_RS10635.
- 8-methyl-3-hydroxy-decanoyl-ACP → H2O + 8-methyl-trans-dec-2-enoyl-ACP in the cytosol. 8-methyl-3-hydroxy-decanoyl-ACP hydro-lyase (EC 4.2.1.0), no gene assigned.
- NADH + H+ + 8-methyl-trans-dec-2-enoyl-ACP → NAD + 8-methyl-decanoyl-ACP in the cytosol. 8-methyl-trans-dec-2-enoyl-ACP:NAD+ oxidoreductase (A-specific) (EC 1.3.1.0), no gene assigned.
- Malonyl-acyl-carrierprotein- + 8-methyl-decanoyl-ACP → CO2 + ACP + 10-methyl-3-oxo-dodecanoyl-ACP in the cytosol. 8-methyl-decanoyl-ACP:malonyl-[acyl-carrier-protein] C-acyltransferase (decarboxylating) (EC 2.3.1.0), encoded by SFRI_RS12665 and SFRI_RS07700 and fabF and SFRI_RS07970.
- NADPH + H+ + 10-methyl-3-oxo-dodecanoyl-ACP ⇌ NADP + 10-methyl-3-hydroxy-dodecanoyl-ACP in the cytosol. 10-methyl-3-oxo-dodecanoyl-ACP:NADP+ oxidoreductase (EC 1.1.1.0), encoded by fabG and SFRI_RS10635.
- 10-methyl-3-hydroxy-dodecanoyl-ACP → H2O + 10-methyl-trans-dodec-2-enoyl-ACP in the cytosol. 10-methyl-3-hydroxy-dodecanoyl-ACP hydro-lyase (EC 4.2.1.0), no gene assigned.
- NADH + H+ + 10-methyl-trans-dodec-2-enoyl-ACP → NAD + 10-methyl-dodecanoyl-ACP in the cytosol. 10-methyl-trans-dodec-2-enoyl-ACP:NAD+ oxidoreductase (A-specific) (EC 1.3.1.0), no gene assigned.
- Malonyl-acyl-carrierprotein- + 10-methyl-dodecanoyl-ACP → CO2 + ACP + 12-methyl-3-oxo-tetra-decanoyl-ACP in the cytosol. 10-methyl-dodecanoyl-ACP:malonyl-[acyl-carrier-protein] C-acyltransferase (decarboxylating) (EC 2.3.1.0), encoded by fabF and SFRI_RS07700 and SFRI_RS12665 and SFRI_RS07970.
- NADPH + H+ + 12-methyl-3-oxo-tetra-decanoyl-ACP ⇌ NADP + 12-methyl-3-hydroxy-tetra-decanoyl-ACP in the cytosol. 12-methyl-3-oxo-tetra-decanoyl-ACP:NADP+ oxidoreductase (EC 1.1.1.0), encoded by fabG and SFRI_RS10635.
- 12-methyl-3-hydroxy-tetra-decanoyl-ACP → H2O + 12-methyl-trans-tetra-dec-2-enoyl-ACP in the cytosol. 12-methyl-3-hydroxy-tetra-decanoyl-ACP hydro-lyase (EC 4.2.1.0), no gene assigned.
- NADH + H+ + 12-methyl-trans-tetra-dec-2-enoyl-ACP → NAD + 12-methyl-tetra-decanoyl-ACP in the cytosol. 12-methyl-trans-tetra-dec-2-enoyl-ACP:NAD+ oxidoreductase (A-specific) (EC 1.3.1.0), no gene assigned.
- Malonyl-acyl-carrierprotein- + 12-methyl-tetra-decanoyl-ACP → CO2 + ACP + 14-methyl-3-oxo-hexa-decanoyl-ACP in the cytosol. 12-methyl-tetra-decanoyl-ACP:malonyl-[acyl-carrier-protein] C-acyltransferase (decarboxylating) (EC 2.3.1.0), encoded by fabF and SFRI_RS07700 and SFRI_RS12665 and SFRI_RS07970.
- NADPH + H+ + 14-methyl-3-oxo-hexa-decanoyl-ACP ⇌ NADP + 14-methyl-3-hydroxy-hexa-decanoyl-ACP in the cytosol. 14-methyl-3-oxo-hexa-decanoyl-ACP:NADP+ oxidoreductase (EC 1.1.1.0), encoded by fabG and SFRI_RS10635.
- 14-methyl-3-hydroxy-hexa-decanoyl-ACP → H2O + 14-methyl-trans-hexa-dec-2-enoyl-ACP in the cytosol. 14-methyl-3-hydroxy-hexa-decanoyl-ACP hydro-lyase (EC 4.2.1.0), no gene assigned.
- NADPH + H+ + 14-methyl-trans-hexa-dec-2-enoyl-ACP → NADP + 14-methyl-hexa-decanoyl-ACP in the cytosol. 14-methyl-trans-hexa-dec-2-enoyl-ACP:NADP+ oxidoreductase (A-specific) (EC 1.3.1.0), no gene assigned.
- 24 UDP-N-acetylglucosamine + Anteisoheptadecanoyllipoteichoic acid (n=24), linked, unsubstituted ⇌ 24 UDP + Anteisoheptadecanoyllipoteichoic acid (n=24), linked, N-acetyl-D-glucosamine in the cytosol. anteisoheptadecanoyl-lipoteichoic acid synthesis (n=24), linked, N-acetylglucosamine substituted (EC 2.7.8.-), encoded by wecA and wecA.
- Citrate ⇌ Isocitrate in the cytosol. citrate hydroxymutase (EC 4.2.1.3), encoded by acnB and acnA. KEGG R01324.
- NAD + (S,S)-2,3-Butanediol ⇌ NADH + H+ + (S)-Acetoin in the cytosol. (S,S)-Butane-2,3-diol:NAD+ oxidoreductase, encoded by SFRI_RS01230.
- → DNA replication in the cytosol. DNA replication, encoded by parC and gyrA and gyrB and holB and SFRI_RS07340 and dnaX and dnaN and uvrD and parE and dnaA and topA and dnaG and ligA and SFRI_RS19060 and priA and SFRI_RS12645 and holA and dnaE.
- Isopentenyldiphosphate + all-trans-Heptaprenyl diphosphate → PPi + H+ + Farnesylfarnesylgeraniol in the cytosol. rxn12008 (EC 2.5.1.-), encoded by ispB. KEGG R05611.
- H2O + gly-asp-L ⇌ Glycine + L-Aspartate in the cytosol. aminopeptidase (EC 3.4.13.18), encoded by map or pepA or (pepN and pepN) or SFRI_RS04945 or SFRI_RS07410 or pepB or SFRI_RS07410.
- H2O + Gly-Phe ⇌ Glycine + L-Phenylalanine in the cytosol. Gly-Phe aminopeptidase (EC 3.4.11.2), encoded by map or pepA or (pepN and pepN) or SFRI_RS04945 or SFRI_RS07410 or pepB or SFRI_RS07410.
- H2O + L-alanylglycine ⇌ Glycine + L-Alanine in the cytosol. aminopeptidase (EC 3.4.13.18), encoded by map or pepA or (pepN and pepN) or SFRI_RS04945 or SFRI_RS07410 or pepB or SFRI_RS07410.
- H2O + Gly-Tyr ⇌ Glycine + L-Tyrosine in the cytosol. Gly-Try aminopeptidase (EC 3.4.11.2), encoded by map or pepA or (pepN and pepN) or SFRI_RS04945 or SFRI_RS07410 or pepB or SFRI_RS07410.
- H2O + Gly-Gln ⇌ Glycine + L-Glutamine in the cytosol. aminopeptidase (EC 3.4.13.18), encoded by map or pepA or (pepN and pepN) or SFRI_RS04945 or SFRI_RS07410 or pepB or SFRI_RS07410.
- H2O + Gly-Cys ⇌ Glycine + L-Cysteine in the cytosol. Gly-Cys aminopeptidase (EC 3.4.11.2), encoded by map or pepA or (pepN and pepN) or SFRI_RS04945 or SFRI_RS07410 or pepB or SFRI_RS07410.
- H2O + gly-glu-L ⇌ L-Glutamate + Glycine in the cytosol. methionyl aminopeptidase, encoded by map or pepA or (pepN and pepN) or SFRI_RS04945 or SFRI_RS07410 or pepB or SFRI_RS07410.
- ATP + L-Glutamate + 10-Formyltetrahydrofolate → ADP + Phosphate + H+ + 10-Formyl-THF-L-glutamate in the cytosol. 10-Formyltetrahydrofolate:L-glutamate ligase (ADP-forming) (EC 6.3.2.12, 6.3.2.17), encoded by folC. KEGG R01654.
- H2O + ala-L-glu-L ⇌ L-Glutamate + L-Alanine in the cytosol. methionyl aminopeptidase, encoded by map or pepA or (pepN and pepN) or SFRI_RS04945 or SFRI_RS07410 or pepB or SFRI_RS07410.
- 2-Oxoglutarate + 4-Hydroxy-L-glutamate ⇌ L-Glutamate + 4-Hydroxy-2-oxoglutarate in the cytosol. 4-Hydroxy-L-glutamate:2-oxoglutarate aminotransferase (EC 2.6.1.23), encoded by SFRI_RS10935 and SFRI_RS10405. KEGG R03266.
- L-Glutamate + H+ + L-3-Cyanoalanine → H2O + CO2 + gamma-Glutamyl-3-aminopropiononitrile in the cytosol. gamma-glutamyltranspeptidase family protein (EC 2.3.2.2), encoded by ggt.
- H2O + ala-L-Thr-L ⇌ L-Alanine + L-Threonine in the cytosol. methionyl aminopeptidase, encoded by map or pepA or (pepN and pepN) or SFRI_RS04945 or SFRI_RS07410 or pepB or SFRI_RS07410.
- H2O + Ala-Gln ⇌ L-Alanine + L-Glutamine in the cytosol. aminopeptidase (EC 3.4.13.18), encoded by map or pepA or (pepN and pepN) or SFRI_RS04945 or SFRI_RS07410 or pepB or SFRI_RS07410.
- H2O + ala-L-asp-L ⇌ L-Alanine + L-Aspartate in the cytosol. aminopeptidase (EC 3.4.13.18), encoded by map or pepA or (pepN and pepN) or SFRI_RS04945 or SFRI_RS07410 or pepB or SFRI_RS07410.
- H2O + Ala-His ⇌ L-Alanine + L-Histidine in the cytosol. aminopeptidase (EC 3.4.13.18), encoded by map or pepA or (pepN and pepN) or SFRI_RS04945 or SFRI_RS07410 or pepB or SFRI_RS07410.
- H2O + H+ + met-L-ala-L ⇌ L-Alanine + L-Methionine in the cytosol. methionyl aminopeptidase, encoded by map or pepA or (pepN and pepN) or SFRI_RS04945 or SFRI_RS07410 or pepB or SFRI_RS07410.
- H2O + Gly-Met ⇌ Glycine + L-Methionine in the cytosol. aminopeptidase (EC 3.4.13.18), encoded by map or pepA or (pepN and pepN) or SFRI_RS04945 or SFRI_RS07410 or pepB or SFRI_RS07410.
- H2O + Gly-Leu ⇌ Glycine + L-Leucine in the cytosol. Gly-Leu aminopeptidase (EC 3.4.11.2), encoded by map or pepA or (pepN and pepN) or SFRI_RS04945 or SFRI_RS07410 or pepB or SFRI_RS07410.
- H2O + gly-asn-L ⇌ Glycine + L-Asparagine in the cytosol. methionyl aminopeptidase, encoded by map or pepA or (pepN and pepN) or SFRI_RS04945 or SFRI_RS07410 or pepB or SFRI_RS07410.
- O2 + L-Phenylalanine + Tetrahydrobiopterin → L-Tyrosine + 4a-Hydroxytetrahydrobiopterin in the cytosol. L-phenylalanine,tetrahydrobiopterin:oxygen oxidoreductase(4-hydroxylating) (EC 1.14.16.1), encoded by phhA. KEGG R07211.
- 4a-Hydroxytetrahydrobiopterin ⇌ H2O + Dihydrobiopterin in the cytosol. 4a-hydroxytetrahydrobiopterin hydro-lyase (EC 4.2.1.96), encoded by SFRI_RS06830. KEGG R04734.
- S-Adenosyl-homocysteine + H+ + 5-Methyltetrahydropteroyltri-L-glutamate ⇌ S-Adenosyl-L-methionine + Tetrahydropteroyltri-L-glutamate in the cytosol. Methyltransferase (EC 2.1.1.-), encoded by SFRI_RS18395.
- Malonyl-acyl-carrierprotein- + 4-methyl-pentanoyl-ACP → CO2 + ACP + 6-methyl-3-oxo-heptanoyl-ACP in the cytosol. 4-methyl-pentanoyl-ACP:malonyl-[acyl-carrier-protein] C-acyltransferase (decarboxylating) (EC 2.3.1.0), encoded by SFRI_RS12665 and SFRI_RS07700 and fabF and SFRI_RS07970.
- NADPH + H+ + 6-methyl-3-oxo-heptanoyl-ACP ⇌ NADP + 6-methyl-3-hydroxy-heptanoyl-ACP in the cytosol. 6-methyl-3-oxo-heptanoyl-ACP:NADP+ oxidoreductase (EC 1.1.1.0), encoded by fabG and SFRI_RS10635.
- NAD + TTP ⇌ NADP + H+ + dTDP in the cytosol. NAD kinase (dTTP) (EC 2.7.1.23), encoded by nadK.
- 24 UDP-N-acetylglucosamine + Palmitoyllipoteichoic acid (n=24), linked, unsubstituted ⇌ 24 UDP + Palmitoyllipoteichoic acid (n=24), linked, N-acetyl-D-glucosamine in the cytosol. palmitoyl-lipoteichoic acid synthesis (n=24), linked, N-acetylglucosamine substituted (EC 2.7.8.-), encoded by wecA and wecA.
- H2O + gly-pro-L → Glycine + L-Proline in the cytosol. methionyl aminopeptidase, encoded by map or pepA or (pepN and pepN) or SFRI_RS04945 or SFRI_RS07410 or pepB or SFRI_RS07410.
- O2 + 2 2-Methylbutyryl-CoA → 2 H2O + 2 Tiglyl-CoA in the cytosol. (S)-2-methylbutanoyl-CoA:oxygen 2,3-oxidoreductase (EC 1.3.99.2), encoded by fadE and SFRI_RS09715.
- ATP + CoA + fa4 → PPi + AMP + fa4coa in the cytosol. FACOAL150(anteiso) (EC 6.2.1.3), encoded by SFRI_RS09420 and SFRI_RS12865 and SFRI_RS20425 and SFRI_RS15990 and fadD and SFRI_RS10610 and SFRI_RS08275 and SFRI_RS01875.
- Malonyl-acyl-carrierprotein- + 6-methyl-heptanoyl-ACP → CO2 + ACP + 8-methyl-3-oxo-nonanoyl-ACP in the cytosol. 6-methyl-heptanoyl-ACP:malonyl-[acyl-carrier-protein] C-acyltransferase (decarboxylating) (EC 2.3.1.0), encoded by SFRI_RS12665 and SFRI_RS07700 and fabF and SFRI_RS07970.
- NADPH + H+ + 8-methyl-3-oxo-nonanoyl-ACP ⇌ NADP + 8-methyl-3-hydroxy-nonanoyl-ACP in the cytosol. 8-methyl-3-oxo-nonanoyl-ACP:NADP+ oxidoreductase (EC 1.1.1.0), encoded by fabG and SFRI_RS10635.
- 24 UDP-N-acetylglucosamine + Anteisopentadecanoyllipoteichoic acid (n=24), linked, unsubstituted ⇌ 24 UDP + Anteisopentadecanoyllipoteichoic acid (n=24), linked, N-acetyl-D-glucosamine in the cytosol. anteisopentadecanoyl-lipoteichoic acid synthesis (n=24), linked, N-acetylglucosamine substituted (EC 2.7.8.-), encoded by wecA and wecA.
- ATP + H2CO3 + AIR → ADP + Phosphate + H+ + 5'-Phosphoribosyl-4-carboxy-5-aminoimidazole in the cytosol. NCAIR synthetase and NCAIR mutase, encoded by purK and purE.
- H2O + AIR ⇌ 0.5 O2 + Phosphate + H+ + Glycolaldehyde + Toxopyrimidine in the cytosol. 4-amino-5-hydroxymethyl-2-methylpyrimidine synthetase, encoded by thiC.
- Acetyl-CoA + Carboxybiotin-carboxyl-carrier protein → Malonyl-CoA + Holo-[carboxylase] in the cytosol. Acetyl-CoA:carbon-dioxide ligase (ADP-forming) (EC 6.4.1.2), encoded by SFRI_RS02820. KEGG R04386.
- H+ + dATP + GMP ⇌ GDP + dADP in the cytosol. guanylate kinase (GMP:dATP), encoded by gmk.
- → RNA transcription in the cytosol. RNA transcription, encoded by nusA and rnc and rnpA and SFRI_RS00915 and rpoC and SFRI_RS15420 and rpoB and mnmC1 and rpoD and trmD.
- O2 + 4 H+ + 4 Cytochrome c2+ ⇌ 2 H2O + 4 Cytochrome c3+ in the cytosol. Ferrocytochrome-c:oxygen oxidoreductase (EC 1.7.2.1, 1.9.3.1), encoded by coxB or ccoP or ctaD or SFRI_RS10345 or ccoO or ccoN or SFRI_RS01345. KEGG R00081.
- H2O + NAD + Aminoacetaldehyde → NADH + Glycine + 2 H+ in the cytosol. aldehyde dehydrogenase (aminoacetaldehyde, NAD), encoded by SFRI_RS04540 and SFRI_RS04820.
- H2O + Ala-Leu → L-Alanine + L-Leucine in the cytosol. aminopeptidase (EC 3.4.13.18), encoded by map or pepA or (pepN and pepN) or SFRI_RS04945 or SFRI_RS07410 or pepB or SFRI_RS07410.
- ATP + CoA + fa12 → PPi + AMP + fa12coa in the cytosol. FACOAL170(anteiso) (EC 6.2.1.3), encoded by SFRI_RS09420 and SFRI_RS12865 and SFRI_RS20425 and SFRI_RS15990 and fadD and SFRI_RS10610 and SFRI_RS08275 and SFRI_RS01875.
- O2 + 2-Octaprenyl-6-methoxyphenol → H2O + 2-Octaprenyl-6-methoxy-1,4-benzoquinone in the cytosol. 2-octaprenyl-6-methoxyphenol hydroxylase, encoded by ubiH.
- → Protein biosynthesis in the cytosol. Protein biosynthesis, encoded by rpmB and rpsP and serS and rpmC and rplD and argS and rpsJ and rplB and rpsL and rplL and rplR and rplO and rplA and rpsT and thrS and rplP and rpsU and lysS and rplS and ileS and rpmE and rpsQ and rpmG and rpsN and aspS and metG and rplN and rplM and fmt and rplQ and pheS and rpsI and rplW and rpsE and rplC and rpmD and glyS and tyrS and rpsH and rplU and rpmF and rpsB and rplX and glyQ and hisS and cysS and rplV and rplI and rpsG and rpmI and trpS and rpmH and rpsK and rplJ and rpsD and asnS and rplE and rplT and gltX and rpsF and alaS and rpmA and rpsM and rpsS and rpsR and rpsO and leuS and SFRI_RS04710 and rplF and rpsC and pheT and tilS.
- Malonyl-acyl-carrierprotein- + 12-methyl-tridecanoyl-ACP → CO2 + ACP + 14-methyl-3-oxo-pentadecanoyl-ACP in the cytosol. 12-methyl-tridecanoyl-ACP:malonyl-[acyl-carrier-protein] C-acyltransferase (decarboxylating) (EC 2.3.1.0), encoded by fabF and SFRI_RS07700 and SFRI_RS12665 and SFRI_RS07970.
- NADPH + H+ + 14-methyl-3-oxo-pentadecanoyl-ACP ⇌ NADP + 14-methyl-3-hydroxy-pentadecanoyl-ACP in the cytosol. 14-methyl-3-oxo-pentadecanoyl-ACP:NADP+ oxidoreductase (EC 1.1.1.0), encoded by fabG and SFRI_RS10635.
- H2O + Adenosine 3-5-bisphosphate → Phosphate + AMP in the cytosol. Adenosine 3',5'-bisphosphate 3'-phosphohydrolase (EC 3.1.3.7), encoded by cysQ and cysQ. KEGG R00188.
- NADH + H+ + (2E)-Decenoyl-CoA → NAD + Decanoyl-CoA in the cytosol. acyl-CoA dehydrogenase (decanoyl-CoA), encoded by fadE and SFRI_RS09715.
- ATP + D-Fructose ⇌ ADP + H+ + D-fructose-6-phosphate in the cytosol. ATP:D-fructose 6-phosphotransferase (EC 2.7.1.1, 2.7.1.4), encoded by SFRI_RS20495 and SFRI_RS09790. KEGG R00760.
- D-mannose-6-phosphate ⇌ D-fructose-6-phosphate in the cytosol. D-mannose-6-phosphate aldose-ketose-isomerase (EC 5.3.1.8), encoded by SFRI_RS18220. KEGG R00772.
- D-glucose-6-phosphate ⇌ D-fructose-6-phosphate in the cytosol. D-glucose-6-phosphate aldose-ketose-isomerase (EC 5.3.1.9), encoded by pgi. KEGG R00771.
- ALCTT ⇌ 2-Oxo-3-hydroxyisovalerate in the cytosol. 2-Acetolactate methylmutase (EC 5.4.99.3), encoded by ilvC. KEGG R03052.
- hexadecanoyl-acp + Malonyl-acyl-carrierprotein- → CO2 + ACP + 3-Oxooctodecanoyl-ACP in the cytosol. 3-Oxooctodecanoyl-ACP:malonyl-[acyl-carrier-protein] C-acyltransferase (decarboxylating) (EC 2.3.1.0), encoded by fabF and SFRI_RS07700 and SFRI_RS12665 and SFRI_RS07970.
- NADPH + H+ + 3-Oxooctodecanoyl-ACP ⇌ NADP + 3-Hydroxyoctodecanoyl-ACP in the cytosol. 3-Hydroxyoctodecanoyl-ACP:NADP+ oxidoreductase (EC 1.1.1.0), encoded by fabG and SFRI_RS10635.
- 24 UDP-N-acetylglucosamine + Isopentadecanoyllipoteichoic acid (n=24), linked, unsubstituted ⇌ 24 UDP + Isopentadecanoyllipoteichoic acid (n=24), linked, N-acetyl-D-glucosamine in the cytosol. isopentadecanoyl-lipoteichoic acid synthesis (n=24), linked, N-acetylglucosamine substituted (EC 2.7.8.-), encoded by wecA and wecA.
- H2O + 5-Hydroxyisourate → CO2 + H+ + (R)-Allantoin in the cytosol. rxn04132, no gene assigned. KEGG R06063.
- 24 UDP-N-acetylglucosamine + Isoheptadecanoyllipoteichoic acid (n=24), linked, unsubstituted ⇌ 24 UDP + Isoheptadecanoyllipoteichoic acid (n=24), linked, N-acetyl-D-glucosamine in the cytosol. isoheptadecanoyl-lipoteichoic acid synthesis (n=24), linked, N-acetylglucosamine substituted (EC 2.7.8.-), encoded by wecA and wecA.
- ATP + CoA + fa1 → PPi + AMP + fa1coa in the cytosol. FACOAL140(ISO) (EC 6.2.1.3), encoded by SFRI_RS09420 and SFRI_RS12865 and SFRI_RS15990 and SFRI_RS20425 and fadD and SFRI_RS10610 and SFRI_RS08275 and SFRI_RS01875.
- H2O + alpha-Methyl-D-glucoside ⇌ D-Glucose + Methanol in the cytosol. beta-glucosidase (methyl-alpha-D-glucoside) (EC 3.2.1.21), encoded by SFRI_RS06720.
- H2O + beta-Methylglucoside ⇌ D-Glucose + Methanol in the cytosol. beta-glucosidase (EC 3.2.1.21), encoded by SFRI_RS06720.
- Quinol + 2 NO ⇌ H2O + Chinone + Nitrous oxide in the cytosol. Nitrous-oxide:(acceptor) oxidoreductase (NO-forming) (EC 1.7.99.7), encoded by SFRI_RS16780.
- H2O + Glycerone-phosphate → Phosphate + Glycerone in the cytosol. Glycerone phosphate phosphohydrolase (alkaline optimum) (EC 3.1.3.1, 3.1.3.2), encoded by SFRI_RS13045 and SFRI_RS13050 and SFRI_RS02785. KEGG R01010.
- H+ + Glycerol-3-phosphate + Palmitoyl-CoA → CoA + 1-hexadecanoyl-sn-glycerol 3-phosphate in the cytosol. glycerol-3-phosphate: acyl-coa acyltransferase (16:0) (EC 2.3.1.15), encoded by plsB or (plsY and plsX).
- Palmitoyl-CoA + 1-hexadecanoyl-sn-glycerol 3-phosphate → CoA + 1,2-dihexadecanoyl-sn-glycerol 3-phosphate in the cytosol. palmitoyl-1-acylglycerol-3-phosphate O-acyltransferase (EC 2.3.1.51), encoded by SFRI_RS02145 and SFRI_RS00625 and SFRI_RS18085.
- ATP + CoA + fa11 → PPi + AMP + fa11coa in the cytosol. FACOAL170(ISO) (EC 6.2.1.3), encoded by SFRI_RS09420 and SFRI_RS12865 and SFRI_RS20425 and SFRI_RS15990 and fadD and SFRI_RS10610 and SFRI_RS08275 and SFRI_RS01875.
- 24 UDP-N-acetylglucosamine + Stearoyllipoteichoic acid (n=24), linked, unsubstituted ⇌ 24 UDP + Stearoyllipoteichoic acid (n=24), linked, N-acetyl-D-glucosamine in the cytosol. stearoyl-lipoteichoic acid synthesis (n=24), linked, N-acetylglucosamine substituted (EC 2.7.8.-), encoded by wecA and wecA.
- ATP + CoA + fa3 → PPi + AMP + fa3coa in the cytosol. FACOAL150(ISO) (EC 6.2.1.3), encoded by SFRI_RS09420 and SFRI_RS12865 and SFRI_RS15990 and SFRI_RS20425 and fadD and SFRI_RS10610 and SFRI_RS08275 and SFRI_RS01875.
- NAD + Dihydrolipoamide ⇌ NADH + H+ + Lipoamide in the cytosol. Dihydrolipoamide:NAD+ oxidoreductase (EC 1.8.1.4), encoded by lpdA. KEGG R01698.
- 24 UDP-N-acetylglucosamine + Isohexadecanoyllipoteichoic acid (n=24), linked, unsubstituted ⇌ 24 UDP + Isohexadecanoyllipoteichoic acid (n=24), linked, N-acetyl-D-glucosamine in the cytosol. isohexadecanoyl-lipoteichoic acid synthesis (n=24), linked, N-acetylglucosamine substituted (EC 2.7.8.-), encoded by wecA and wecA.
- Phosphate + Glycogen ⇌ Glucose-1-phosphate + glycogen(n-1) in the cytosol. 1,4-alpha-glucan-branching enzyme, encoded by SFRI_RS11130.
- NADH + H+ + (2E)-Dodecenoyl-CoA → NAD + Lauroyl-CoA in the cytosol. acyl-CoA dehydrogenase (dodecanoyl-CoA), encoded by fadE and SFRI_RS09715.
- H2O + 5-Hydroxyisourate → CO2 + H+ + Allantoin in the cytosol. rxn04133, no gene assigned. KEGG R06064.
- Malonyl-acyl-carrierprotein- + 8-methyl-nonanoyl-ACP → CO2 + ACP + 10-methyl-3-oxo-undecanoyl-ACP in the cytosol. 8-methyl-nonanoyl-ACP:malonyl-[acyl-carrier-protein] C-acyltransferase (decarboxylating) (EC 2.3.1.0), encoded by fabF and SFRI_RS07700 and SFRI_RS12665 and SFRI_RS07970.
- NADPH + H+ + 10-methyl-3-oxo-undecanoyl-ACP ⇌ NADP + 10-methyl-3-hydroxy-undecanoyl-ACP in the cytosol. 10-methyl-3-oxo-undecanoyl-ACP:NADP+ oxidoreductase (EC 1.1.1.0), encoded by fabG and SFRI_RS10635.
- 24 UDP-N-acetylglucosamine + Myristoyllipoteichoic acid (n=24), linked, unsubstituted ⇌ 24 UDP + Myristoyllipoteichoic acid (n=24), linked, N-acetyl-D-glucosamine in the cytosol. myristoyl-lipoteichoic acid synthesis (n=24), linked, N-acetylglucosamine substituted (EC 2.7.8.-), encoded by wecA and wecA.
- NADP + Protein dithiol ⇌ NADPH + H+ + Protein disulfide in the cytosol. protein-dithiol:NADP+ oxidoreductase (EC 1.8.1.8), encoded by SFRI_RS18840. KEGG R03914.
- H2O + Cystathionine → NH3 + Pyruvate + Homocysteine in the cytosol. Cystathionine L-homocysteine-lyase (deaminating) (EC 4.4.1.8), encoded by SFRI_RS08355. KEGG R01285.
- TPP + ALCTT ⇌ Pyruvate + 2-Hydroxyethyl-ThPP in the cytosol. 2-Acetolactate pyruvate-lyase (carboxylating) (EC 2.2.1.6), encoded by SFRI_RS08395 and ilvG and ilvM and ilvN. KEGG R03050.
- 2-Oxobutyrate + 2-Hydroxyethyl-ThPP ⇌ TPP + 2-Aceto-2-hydroxybutanoate in the cytosol. (S)-2-Aceto-2-hydroxybutanoate pyruvate-lyase (carboxylating) (EC 2.2.1.6), encoded by SFRI_RS08395 and ilvG and ilvM and ilvN. KEGG R04673.
- 24 UDP-N-acetylglucosamine + Isotetradecanoyllipoteichoic acid (n=24), linked, unsubstituted ⇌ 24 UDP + Isotetradecanoyllipoteichoic acid (n=24), linked, N-acetyl-D-glucosamine in the cytosol. isotetradecanoyl-lipoteichoic acid synthesis (n=24), linked, N-acetylglucosamine substituted (EC 2.7.8.-), encoded by wecA and wecA.
- Malonyl-acyl-carrierprotein- + 10-methyl-undecanoyl-ACP → CO2 + ACP + 12-methyl-3-oxo-tridecanoyl-ACP in the cytosol. 10-methyl-undecanoyl-ACP:malonyl-[acyl-carrier-protein] C-acyltransferase (decarboxylating) (EC 2.3.1.0), encoded by SFRI_RS12665 and SFRI_RS07700 and fabF and SFRI_RS07970.
- NADPH + H+ + 12-methyl-3-oxo-tridecanoyl-ACP ⇌ NADP + 12-methyl-3-hydroxy-tridecanoyl-ACP in the cytosol. 12-methyl-3-oxo-tridecanoyl-ACP:NADP+ oxidoreductase (EC 1.1.1.0), encoded by fabG and SFRI_RS10635.
- H+ + 5-Methylthioadenosine + L-Homoserine → H2O + S-Adenosyl-L-methionine in the cytosol. S-Adenosyl-L-methionine hydrolase (EC 3.3.1.2), no gene assigned. KEGG R00175.
- H2O + trdox + Peptide-L-methionine ⇌ trdrd + Peptide-L-methionine (R)-S-oxide in the cytosol. peptide-methionine:thioredoxin-disulfide S-oxidoreductase (EC 1.8.4.12), encoded by SFRI_RS07655. KEGG R07607.
- H2O2 + trdrd → 2 H2O + trdox in the cytosol. hydrogen peroxide reductase (thioredoxin) (EC 1.11.1.-), encoded by trxA and trxC and SFRI_RS00975 and SFRI_RS18345.